KBase model GCF_000007605.1: Starch and sucrose metabolism
Organism: Chlamydia caviae GPIC
4 reactions and 2 genes.
The model file names no subsystems; reactions are grouped by the subsystem or pathway that their identifiers have in BiGG, VMH, KEGG or MetaCyc, so a group may be only a fragment of its pathway.

- ATP + Glucose-1-phosphate ⇌ PPi + ADPglucose in the cytosol. ATP:alpha-D-glucose-1-phosphate adenylyltransferase (EC 2.7.7.27), encoded by CCA_RS00705.
- Maltose + Amylotriose ⇌ D-Glucose + Maltotetraose in the cytosol. Amylomaltase (maltotriose) (EC 2.4.1.25, 2.4.1.8, 3.2.1.20), encoded by CCA_RS02295.
- Maltose + Maltotetraose ⇌ D-Glucose + Maltopentaose in the cytosol. Amylomaltase (maltotetraose) (EC 2.4.1.25, 2.4.1.8, 3.2.1.20), encoded by CCA_RS02295.
- Maltose + Maltopentaose ⇌ D-Glucose + Maltohexaose in the cytosol. Amylomaltase (maltopentaose) (EC 2.4.1.25, 2.4.1.8, 3.2.1.20), encoded by CCA_RS02295.